One subsystem of 1118057.3 (emmamglass/ProbioticsAndWomensHealth), a genome-scale metabolic model of Peptoniphilus grossensis ph5: 7 reactions and 4 genes.
The model file names no subsystems; reactions are grouped by the subsystem or pathway that their identifiers have in BiGG, VMH, KEGG or MetaCyc, so a group may be only a fragment of its pathway.
The model names genes by KEGG entries, such as leo:AMK43_04410. These are probably homologs, not this organism's own genes.

- 3-Oxo-2-methylpropanoate + H2O + NAD ⇌ Methylmalonate + NADH + 2 H+ in the cytosol. (S)-Methylmalonate semialdehyde:NAD+ oxidoreductase (EC 1.2.1.3), encoded by leo:AMK43_04410 or phar:NCTC13077_00186.
- Methacrylyl-CoA + H2O ⇌ (S)-3-Hydroxyisobutyryl-CoA in the cytosol. (S)-3-Hydroxyisobutyryl-CoA hydro-lyase (EC 4.2.1.17), encoded by caq:IM40_01880.
- Dimethylacryloyl-CoA + H2O ⇌ 3-Hydroxyisovaleryl-CoA in the cytosol. Enoyl-Coa Hydratase, 3-Hydroxyisovaleryl-Coa Forming (EC 4.2.1.17), encoded by caq:IM40_01880.
- 2-methyl-3-hydroxy-butyryl-CoA ⇌ Tiglyl-CoA + H2O in the cytosol. Unsaturated Acyl-Coa Hydratase (EC 4.2.1.17), encoded by caq:IM40_01880.
- L-Valine + 2-Oxoglutarate ⇌ 3-Methyl-2-oxobutanoate + L-Glutamate in the cytosol. Valine Transaminase (EC 2.6.1.42, 2.6.1.6), encoded by phar:NCTC13077_00224.
- L-Isoleucine + 2-Oxoglutarate ⇌ 3MOP + L-Glutamate in the cytosol. Isoleucine Transaminase (EC 2.6.1.42), encoded by phar:NCTC13077_00224.
- L-Leucine + 2-Oxoglutarate ⇌ 4MOP + L-Glutamate in the cytosol. BRANCHED-CHAINAMINOTRANSFERLEU-RXN (EC 2.6.1.42, 2.6.1.6, 2.6.1.67), encoded by phar:NCTC13077_00224.

Subsystem: Valine, leucine and isoleucine degradation